# Naphthalene degradation - Sulfitobacter sp. DSM 110093
KEGG pathway sulm00626
Organism: Sulfitobacter sp. DSM 110093 (Prokaryotes > Bacteria > Alphaproteobacteria > Rhodobacterales)
Derived from the reference map by orthology, which does not show that the pathway is active here.
Only part of this genome's gene assignments is listed here.
Class: Metabolism > Xenobiotics biodegradation and metabolism

Reactions:
1-Hydroxymethylnaphthalene => 1-Naphthaldehyde. 1-Hydroxymethylnaphthalene + NAD+ <=> 1-Naphthaldehyde + NADH + H+ (R06917, EC 1.1.1.1). Catalysed by S-(hydroxymethyl)glutathione dehydrogenase / alcohol dehydrogenase: frmA_1 (DSM110093_01729), flhA_1 (DSM110093_02187), frmA_2 (DSM110093_02675).
(2-Naphthyl)methanol => 2-Naphthaldehyde. (2-Naphthyl)methanol + NAD+ <=> 2-Naphthaldehyde + NADH + H+ (R06927, EC 1.1.1.1). Catalysed by S-(hydroxymethyl)glutathione dehydrogenase / alcohol dehydrogenase: frmA_1, flhA_1, frmA_2.
